PWY-8187 in an organism or community that the file does not name
Subsystem of 382_genome (pavan-kumar-s/community_modelling), a genome-scale metabolic model of an organism or community that the file does not name. It holds 10 reactions and 6 genes.

1. L-Arginine iminohydrolase, EC 3.5.3.6
   H2O + L-Arginine => NH3 + Citrulline  (cytosol)
   Genes: NODE_1_3138823_3137633
   KEGG R00552; MetaNetX MNXR95941

2. Carbamoyl-phosphate:L-ornithine carbamoyltransferase, EC 2.1.3.3
   Carbamoylphosphate + Ornithine <=> Phosphate + H+ + Citrulline  (cytosol)
   Genes: NODE_1_3141023_3140022 or NODE_1_3136652_3135657
   KEGG R01398; MetaNetX MNXR102137

3. L-Ornithine:2-oxo-acid aminotransferase, EC 2.6.1.13
   2-Oxoglutarate + Ornithine <=> L-Glutamate + L-Glutamate5-semialdehyde  (cytosol)
   Genes: NODE_1_1771523_1772887
   KEGG R00667; MetaNetX MNXR102220

4. L-glutamate 5-semialdehyde dehydratase (spontaneous)
   L-Glutamate5-semialdehyde => H2O + H+ + 1-Pyrroline-5-carboxylate  (cytosol)
   KEGG R03314; MetaNetX MNXR99897

5. L-Proline:NAD+ 5-oxidoreductase, EC 1.5.1.2
   2 H+ + NADH + 1-Pyrroline-5-carboxylate => NAD + L-Proline  (cytosol)
   Genes: NODE_1_3694949_3694143
   KEGG R01248; MetaNetX MNXR102303

6. proline oxidase, EC 1.5.5.2
   L-Proline + Ubiquinone-8 => H+ + 1-Pyrroline-5-carboxylate + Ubiquinol-8  (cytosol)
   Genes: NODE_1_3694949_3694143 or NODE_2_154262_150330

7. L-Proline:NADP+ 5-oxidoreductase, EC 1.5.1.2
   2 H+ + NADPH + 1-Pyrroline-5-carboxylate => NADP + L-Proline  (cytosol)
   Genes: NODE_1_3694949_3694143
   KEGG R01251; MetaNetX MNXR102302

8. L-ornithine:2-oxoglutarate aminotransferase, EC 2.6.1.13
   2-Oxoglutarate + Ornithine => H2O + H+ + L-Glutamate + 3,4-Dihydro-2H-Pyrrole-2-carboxylate  (cytosol)
   Genes: NODE_1_1771523_1772887
   KEGG R00668; MetaNetX MNXR106635

9. trans-4-Hydroxy-L-proline:NAD+ 5-oxidoreductase, EC 1.5.1.2
   NAD + trans-4-Hydroxy-L-proline => 2 H+ + NADH + 3-Hydroxy-L-1-pyrroline-5-carboxylate  (cytosol)
   Genes: NODE_1_3694949_3694143
   KEGG R03291; MetaNetX MNXR100698

10. trans-4-Hydroxy-L-proline:NADP+ 5-oxidoreductase, EC 1.5.1.2
   NADP + trans-4-Hydroxy-L-proline => 2 H+ + NADPH + 3-Hydroxy-L-1-pyrroline-5-carboxylate  (cytosol)
   Genes: NODE_1_3694949_3694143
   KEGG R03293; MetaNetX MNXR100699

Genes: NODE_1_3138823_3137633, NODE_1_1771523_1772887, NODE_1_3694949_3694143, NODE_1_3141023_3140022, NODE_1_3136652_3135657, NODE_2_154262_150330